Terpenoid backbone biosynthesis - Enterococcus faecalis DENG1
KEGG pathway efn00900
Organism: Enterococcus faecalis DENG1 (Prokaryotes > Bacteria > Bacilli > Enterococcus)
The steps and any description are KEGG's general ones. This genome's genes are matched to them by orthology.
Class: Metabolism > Metabolism of terpenoids and polyketides

[C10-C20 isoprenoid biosynthesis, bacteria (module M00364, complete in this genome)]
(1) Dimethylallyl diphosphate + Isopentenyl diphosphate => Geranyl diphosphate. Dimethylallyl diphosphate + Isopentenyl diphosphate <=> Diphosphate + Geranyl diphosphate (R01658, EC 2.5.1.1). Catalysed by geranylgeranyl diphosphate synthase, type II: ggps (DENG_01113).
(2) Geranyl diphosphate + Isopentenyl diphosphate => trans,trans-Farnesyl diphosphate. Geranyl diphosphate + Isopentenyl diphosphate <=> Diphosphate + trans,trans-Farnesyl diphosphate (R02003, EC 2.5.1.10). Catalysed by geranylgeranyl diphosphate synthase, type II: ggps.
(3) trans,trans-Farnesyl diphosphate + Isopentenyl diphosphate => Geranylgeranyl diphosphate. trans,trans-Farnesyl diphosphate + Isopentenyl diphosphate <=> Diphosphate + Geranylgeranyl diphosphate (R02061, EC 2.5.1.29). Catalysed by geranylgeranyl diphosphate synthase, type II: ggps.

[C5 isoprenoid biosynthesis, mevalonate pathway (module M00095, partly present)]
(1) Acetyl-CoA <=> Acetoacetyl-CoA. Reaction R00238. No gene is listed for this step.
(2) Acetoacetyl-CoA + Acetyl-CoA => (S)-3-Hydroxy-3-methylglutaryl-CoA. (S)-3-Hydroxy-3-methylglutaryl-CoA + CoA <=> Acetyl-CoA + H2O + Acetoacetyl-CoA (R01978, EC 2.3.3.10). Catalysed by hydroxymethylglutaryl-CoA synthase: DENG_01523.
(3) (S)-3-Hydroxy-3-methylglutaryl-CoA => (R)-Mevalonate. Reaction R02082. No gene is listed for this step.
(4) (R)-Mevalonate => (R)-5-Phosphomevalonate. ATP + (R)-Mevalonate <=> ADP + (R)-5-Phosphomevalonate (R02245, EC 2.7.1.36). Catalysed by mevalonate kinase: mvk (DENG_00955).
(5) (R)-5-Phosphomevalonate => (R)-5-Diphosphomevalonate. ATP + (R)-5-Phosphomevalonate <=> ADP + (R)-5-Diphosphomevalonate (R03245, EC 2.7.4.2). Catalysed by phosphomevalonate kinase: mvaK2 (DENG_00952).
(6) (R)-5-Diphosphomevalonate => Isopentenyl diphosphate. ATP + (R)-5-Diphosphomevalonate <=> ADP + Orthophosphate + Isopentenyl diphosphate + CO2 (R01121, EC 4.1.1.33). Catalysed by diphosphomevalonate decarboxylase: mvaD (DENG_00954).
(7) Isopentenyl diphosphate <=> Dimethylallyl diphosphate (R01123, EC 5.3.3.2). Catalysed by isopentenyl-diphosphate Delta-isomerase: idi (DENG_00951).

[Further reactions]
(S)-3-Hydroxy-3-methylglutaryl-CoA <=> (R)-Mevalonate. (R)-Mevalonate + CoA + 2 NAD+ <=> (S)-3-Hydroxy-3-methylglutaryl-CoA + 2 NADH + 2 H+ (R02081, EC 1.1.1.88). Catalysed by hydroxymethylglutaryl-CoA reductase: DENG_01524.
4-(Cytidine 5'-diphospho)-2-C-methyl-D-erythritol => 2-Phospho-4-(cytidine 5'-diphospho)-2-C-methyl-D-erythritol. 4-(Cytidine 5'-diphospho)-2-C-methyl-D-erythritol + ATP <=> 2-Phospho-4-(cytidine 5'-diphospho)-2-C-methyl-D-erythritol + ADP (R05634, EC 2.7.1.148). Catalysed by 4-diphosphocytidyl-2-C-methyl-D-erythritol kinase: ispE (DENG_00054).
2-Phospho-4-(cytidine 5'-diphospho)-2-C-methyl-D-erythritol => 2-C-Methyl-D-erythritol 2,4-cyclodiphosphate. 2-Phospho-4-(cytidine 5'-diphospho)-2-C-methyl-D-erythritol <=> 2-C-Methyl-D-erythritol 2,4-cyclodiphosphate + CMP (R05637, EC 4.6.1.12). Catalysed by 2-C-methyl-D-erythritol 2,4-cyclodiphosphate synthase: ispF (DENG_00043).
trans,trans-Farnesyl diphosphate => di-trans,poly-cis-Undecaprenyl diphosphate. trans,trans-Farnesyl diphosphate + 8 Isopentenyl diphosphate <=> di-trans,poly-cis-Undecaprenyl diphosphate + 8 Diphosphate (R06447, EC 2.5.1.31). Catalysed by undecaprenyl diphosphate synthase: uppS (DENG_02465).

[Modules complete in this genome]
C10-C20 isoprenoid biosynthesis, bacteria (M00364)
